A KEGG organism pathway
Organism: Salmonella enterica subsp. enterica serovar Paratyphi B (Prokaryotes > Bacteria > Enterobacteria > Salmonella)
Derived from the reference map by orthology, which does not show that the pathway is active here.

Genes
- SPAB_04261: hypothetical protein [K03076]
- SPAB_05134: hypothetical protein [K03073]
- SPAB_04107: hypothetical protein [K03075]
- SPAB_03179: hypothetical protein [K03072]
- SPAB_03178: hypothetical protein [K03074]
- SPAB_03180: hypothetical protein [K03210]
- SPAB_04783: hypothetical protein [K03217]
- SPAB_00170: hypothetical protein [K03070; EC 7.4.2.8]
- SPAB_04598: hypothetical protein [K03071]
- SPAB_00169: hypothetical protein [K13301]
- SPAB_03391: hypothetical protein [K03106; EC 3.6.5.4]
- SPAB_03107: bacterial signal recognition particle RNA [K01983]
- SPAB_04436: hypothetical protein [K03110]
- SPAB_05413: hypothetical protein [K01551; EC 7.3.2.7, 7.3.-.-]
- SPAB_05421: hypothetical protein [K01551; EC 7.3.2.7, 7.3.-.-]
- SPAB_04929: hypothetical protein [K03116]
- SPAB_04930: hypothetical protein [K03117]
- SPAB_04931: hypothetical protein [K03118]
- SPAB_02923: hypothetical protein [K03425]
- SPAB_00344: hypothetical protein [K03100; EC 3.4.21.89]
- SPAB_00057: hypothetical protein [K03101; EC 3.4.23.36]

The pathway described above: Protein export - Salmonella enterica subsp. enterica serovar Paratyphi B
KEGG pathway spq03060
Class: Genetic Information Processing > Folding, sorting and degradation
